One subsystem of Rhodosporidium toruloides-GEM_v1.3.0 (ranaabarghout/kinGEMs), a genome-scale metabolic model of Rhodotorula toruloides NP11: 3 reactions and 4 genes.
The model file names no subsystems; reactions are grouped by the subsystem or pathway that their identifiers have in BiGG, VMH, KEGG or MetaCyc, so a group may be only a fragment of its pathway.

reaction | equation | compartment | EC | gene rule | PMID
fatty-acid--CoA ligase (linolenate), endoplasmic reticulum membrane | linolenate + CoA + ATP → linolenoyl-CoA + AMP + diphosphate | endoplasmic reticulum membrane | - | RHTO_00058 or RHTO_04350 | -
fatty-acid--CoA ligase (linolenate), lipid particle | linolenate + CoA + ATP → linolenoyl-CoA + diphosphate + AMP | lipid particle | - | RHTO_00058 or RHTO_04350 | -
fatty-acid--CoA ligase (linolenate), peroxisome | linolenate + ATP + CoA → linolenoyl-CoA + AMP + diphosphate | peroxisome | - | RHTO_04941 or RHTO_04957 | -

Subsystem: Fatty acid activation